One subsystem of 1235835.0 (lanl/friendlyNets), a genome-scale metabolic model of Anaerotruncus sp. G3(2012): 10 reactions and 11 genes.
The model file names no subsystems; reactions are grouped by the subsystem or pathway that their identifiers have in BiGG, VMH, KEGG or MetaCyc, so a group may be only a fragment of its pathway.

reaction | equation | compartment | EC | gene rule | PMID
5-Amino-2-oxopentanoate:2-oxoglutarate aminotransferase | 2-Oxoglutarate + L-histidinol-phosphate <-> imidazole acetol-phosphate + L-Glutamate | cytosol | 2.6.1.9 | EOS65099.1 | -
1-(5-phospho-D-ribosyl)-ATP:diphosphate phospho-alpha-D-ribosyl-transferase | ATP + PRPP -> Phosphoribosyl-ATP + PPi + H+ | cytosol | 2.4.2.17 | EOS65097.1 or EOS65096.1 | -
Phosphoribosyl-ATP pyrophosphohydrolase | H2O + Phosphoribosyl-ATP -> PPi + 2 H+ + Phosphoribosyl-AMP | cytosol | 3.6.1.31 | EOS65105.1 | -
1-(5-phospho-D-ribosyl)-AMP 1,6-hydrolase | Phosphoribosyl-AMP + H2O <-> phosphoribosylformiminoaicar-phosphate | cytosol | 3.5.4.19 | EOS65104.1 | -
N-(5'-Phospho-D-ribosylformimino)-5-amino-1- (5''-phospho-D-ribosyl)-4-imidazolecarboxamide ketol-isomerase | H+ + phosphoribosylformiminoaicar-phosphate <-> phosphoribulosylformimino-AICAR-phosphate | cytosol | 5.3.1.16 | EOS65102.1 | -
Imidazole-glycerol-3-phosphate synthase | L-Glutamine + phosphoribulosylformimino-AICAR-phosphate -> D-erythro-imidazol-glycerol-phosphate + AICAR + L-Glutamate + 2 H+ | cytosol | 2.4.2.-, 4.1.3.-, 4.3.2.10 | EOS65101.1 or EOS65103.1 | -
D-erythro-1-(Imidazol-4-yl)glycerol 3-phosphate hydro-lyase | D-erythro-imidazol-glycerol-phosphate -> H2O + imidazole acetol-phosphate | cytosol | 4.2.1.19 | EOS65100.1 | -
L-Histidinol-phosphate phosphohydrolase | H2O + L-histidinol-phosphate -> L-Histidinol + Phosphate | cytosol | 3.1.3.15 | EOS61526.1 | -
L-Histidinol:NAD+ oxidoreductase | NAD + L-Histidinol <-> L-Histidinal + NADH + H+ | cytosol | 1.1.1.23 | EOS65098.1 | -
L-Histidinal:NAD+ oxidoreductase | H2O + NAD + L-Histidinal -> L-Histidine + NADH + 2 H+ | cytosol | 1.1.1.23 | EOS65098.1 | -

Subsystem: Histidine metabolism